One subsystem of The Consensus Genome-Scale Metabolic Model of Yeast (hongzhonglu/digital_cell_course), a genome-scale metabolic model of Saccharomyces cerevisiae S288C: 223 reactions and 93 genes (part 2 of 2).

- H+ [extracellular] + triphosphate [extracellular] <=> H+ [cytoplasm] + triphosphate [cytoplasm]. Tripolyphosphate transport in via proton symport, no gene assigned. MetaNetX MNXR135003. added after the Biolog update (PR #149); seed:rxn05717;triphosphate_P Source
- H+ [extracellular] + cytidine 2'-phosphate [extracellular] <=> H+ [cytoplasm] + cytidine 2'-phosphate [cytoplasm]. Cytidine- 2'- Monophosphate transport in via proton symport, no gene assigned. MetaNetX MNXR135010. added after the Biolog update (PR #149); seed:rxn05724;cytidine 2'-phosphate_P Source
- H+ [extracellular] + 2',3'-cyclic UMP [extracellular] <=> H+ [cytoplasm] + 2',3'-cyclic UMP [cytoplasm]. 2',3'-Cyclic UMP transport in via proton symport, no gene assigned. MetaNetX MNXR136674. added after the Biolog update (PR #149); seed:rxn11402;2',3'-cyclic UMP_P Source
- H+ [extracellular] + 3-sulfino-L-alanine [extracellular] <=> H+ [cytoplasm] + 3-sulfino-L-alanine [cytoplasm]. 3-Sulfino-L-alanine transport via proton antiport, no gene assigned. MetaNetX MNXR137086. added after the Biolog update (PR #149); seed:rxn12567;3-sulfino-L-alanine_S Source
- 3'-AMP [extracellular] <=> 3'-AMP [cytoplasm]. 3AMP transport via diffusion (extracellular to periplasm), no gene assigned. MetaNetX MNXR94857. added after the Biolog update (PR #149); seed:rxn07973;3'-AMP_P Source
- H+ [extracellular] + 6-O-alpha-D-glucopyranosyl-D-fructofuranose [extracellular] <=> H+ [cytoplasm] + 6-O-alpha-D-glucopyranosyl-D-fructofuranose [cytoplasm]. Palatinose transport in via proton symport, no gene assigned. MetaNetX MNXR102339. added after the Biolog update (PR #149); seed:rxn05629;6-O-alpha-D-glucopyranosyl-D-fructofuranose_C Source
- H+ [extracellular] + N-acetyl-L-cysteine [extracellular] <=> H+ [cytoplasm] + N-acetyl-L-cysteine [cytoplasm]. Acetylcysteine transport via proton symport, no gene assigned. MetaNetX MNXR137052. added after the Biolog update (PR #149); seed:rxn12528;N-acetyl-L-cysteine_S Source
- tetrathionate [extracellular] <=> tetrathionate [cytoplasm]. etrathionate transport via diffusion, no gene assigned. MetaNetX MNXR104796. added after the Biolog update (PR #149); bigg:TETtex;tetrathionate_S Source
- H+ [extracellular] + 5-dehydro-D-gluconate [extracellular] <=> H+ [cytoplasm] + 5-dehydro-D-gluconate [cytoplasm]. 5-Dehydro-D-gluconate transport via proton symport, no gene assigned. MetaNetX MNXR95066. added after the Biolog update (PR #149); rhea:28819;5-dehydro-D-gluconate_C Source
- H+ [extracellular] + Ala-Asp [extracellular] <=> H+ [cytoplasm] + Ala-Asp [cytoplasm]. ala-L-asp-L transport via proton symport, encoded by DAL5 [YJR152W] or PTR2 [YKR093W]. MetaNetX MNXR137135. added after the Biolog update (PR #149); seed:rxn12628;Ala-Asp_N Source
- H+ [extracellular] + 2',3'-cyclic CMP [extracellular] <=> H+ [cytoplasm] + 2',3'-cyclic CMP [cytoplasm]. 2',3'-Cyclic CMP transport in via proton symport, no gene assigned. MetaNetX MNXR136673. added after the Biolog update (PR #149); seed:rxn11401;2',3'-cyclic CMP_P Source
- methanol [cytoplasm] => methanol [extracellular]. Methanol diffusion, no gene assigned. MetaNetX MNXR101464. added after the Biolog update (PR #149); rhea:34871;methyl alpha-D-glucopyranoside_C Source
- H+ [extracellular] + methyl alpha-D-glucopyranoside [extracellular] <=> H+ [cytoplasm] + methyl alpha-D-glucopyranoside [cytoplasm]. alpha-Methyl-D-glucoside transport via proton symport, no gene assigned. MetaNetX MNXR144815. added after the Biolog update (PR #149); seed:rxn12524;methyl alpha-D-glucopyranoside_C Source | MetaNetX ID curated (PR #220)
- D-tagatose [extracellular] <=> D-tagatose [cytoplasm]. D-tagatose uptake via diffusion, encoded by HXT15 [YDL245C] or HXT7 [YDR342C] or HXT6 [YDR343C] or HXT3 [YDR345C] or HXT13 [YEL069C] or HXT10 [YFL011W] or HXT4 [YHR092C] or HXT1 [YHR094C] or HXT5 [YHR096C] or HXT8 [YJL214W] or HXT9 [YJL219W] or HXT16 [YJR158W] or HXT2 [YMR011W] or HXT17 [YNR072W] or HXT11 [YOL156W]. MetaNetX MNXR104707. added after the Biolog update (PR #149); D-tagatose_C Source
- H+ [extracellular] + Ala-Gln [extracellular] <=> H+ [cytoplasm] + Ala-Gln [cytoplasm]. Ala-Gln transport via proton symport, encoded by DAL5 [YJR152W] or PTR2 [YKR093W]. MetaNetX MNXR137087. added after the Biolog update (PR #149); seed:rxn12568;Ala-Gln_N Source
- H+ [extracellular] + Ala-Thr [extracellular] <=> H+ [cytoplasm] + Ala-Thr [cytoplasm]. Ala-Thr transport via proton symport (extracellular to cytosol), encoded by DAL5 [YJR152W] or PTR2 [YKR093W]. added after the Biolog update (PR #149); Ala-Thr_N Source
- H+ [extracellular] + Gly-Asn [extracellular] <=> H+ [cytoplasm] + Gly-Asn [cytoplasm]. Gly-Asn transport via proton symport (extracellular to cytosol), encoded by DAL5 [YJR152W] or PTR2 [YKR093W]. added after the Biolog update (PR #149); Gly-Asn_N Source
- glycerol 1-phosphate [extracellular] <=> glycerol 1-phosphate [cytoplasm]. glycerol 1-phosphate transport, no gene assigned. added after the Biolog update (PR #149); glycerol 1-phosphate_P Source
- H+ [extracellular] + O-phosphonatooxy-D-serine(2-) [extracellular] <=> H+ [cytoplasm] + O-phosphonatooxy-D-serine(2-) [cytoplasm]. D-O-Phosphoserine transport in/out via proton symport, no gene assigned. MetaNetX MNXR103244. added after the Biolog update (PR #149); seed:rxn05639;O-phosphonatooxy-D-serine(2-)_P Source
- H+ [extracellular] + Ala-Glu [extracellular] <=> H+ [cytoplasm] + Ala-Glu [cytoplasm]. L-alanyl-L-glutamate transport in via proton symport, encoded by DAL5 [YJR152W] or PTR2 [YKR093W]. MetaNetX MNXR101006. added after the Biolog update (PR #149); rhea:35131;Ala-Glu_N Source
- H+ [extracellular] + L-cysteate [extracellular] <=> H+ [cytoplasm] + L-cysteate [cytoplasm]. L-Cysteate transport via proton symport, no gene assigned. MetaNetX MNXR124424. added after the Biolog update (PR #149); seed:rxn12602;L-cysteate_S Source
- H+ [extracellular] + 2-hydroxyethane-1-sulfonate [extracellular] <=> H+ [cytoplasm] + 2-hydroxyethane-1-sulfonate [cytoplasm]. 2-Hydroxyethanesulfonate transport via proton symport, no gene assigned. MetaNetX MNXR137058. added after the Biolog update (PR #149); seed:rxn12535;2-hydroxyethane-1-sulfonate_S Source
- H+ [extracellular] + 3-oxalomalate(3-) [extracellular] <=> H+ [cytoplasm] + 3-oxalomalate(3-) [cytoplasm]. 3-Oxalomalate transport via proton symport, no gene assigned. MetaNetX MNXR137067. added after the Biolog update (PR #149); seed:rxn12545;3-oxalomalate(3-)_C Source
- H+ [extracellular] + Gly-Gln [extracellular] <=> H+ [cytoplasm] + Gly-Gln [cytoplasm]. Gly-Gln transport via proton symport, encoded by DAL5 [YJR152W] or PTR2 [YKR093W]. MetaNetX MNXR137074. added after the Biolog update (PR #149); seed:rxn12555;Gly-Gln_N Source
- H+ [extracellular] + N(alpha)-acetyl-L-methionine [extracellular] <=> H+ [cytoplasm] + N(alpha)-acetyl-L-methionine [cytoplasm]. N-Acetylmethionine transport via proton symport, no gene assigned. MetaNetX MNXR137089. added after the Biolog update (PR #149); seed:rxn12570;N(alpha)-acetyl-L-methionine_S Source
- H+ [extracellular] + O(4)-phospho-L-tyrosine [extracellular] <=> H+ [cytoplasm] + O(4)-phospho-L-tyrosine [cytoplasm]. Phosphotyrosine transport via proton symport, no gene assigned. MetaNetX MNXR137095. added after the Biolog update (PR #149); seed:rxn12580;O(4)-phospho-L-tyrosine_P Source
- H+ [extracellular] + Ala-His [extracellular] <=> H+ [cytoplasm] + Ala-His [cytoplasm]. Ala-His transport via proton symport, encoded by DAL5 [YJR152W] or PTR2 [YKR093W]. MetaNetX MNXR137107. added after the Biolog update (PR #149); seed:rxn12594;Ala-His_N Source
- thymidine 3'-monophosphate [extracellular] <=> thymidine 3'-monophosphate [cytoplasm]. thymidine 3-monophosphate transport, no gene assigned. added after the Biolog update (PR #149); thymidine 3'-monophosphate_P Source
- thymidine 5'-monophosphate [extracellular] <=> thymidine 5'-monophosphate [cytoplasm]. thymidine 5-monophosphate transport, no gene assigned. added after the Biolog update (PR #149); thymidine 5'-monophosphate_P Source
- H+ [extracellular] + Gly-Glu [extracellular] <=> H+ [cytoplasm] + Gly-Glu [cytoplasm]. Gly-Glu transport via proton symport (extracellular to cytosol), encoded by DAL5 [YJR152W] or PTR2 [YKR093W]. added after the Biolog update (PR #149); Gly-Glu_N Source
- 2',3'-cyclic GMP [extracellular] <=> 2',3'-cyclic GMP [cytoplasm]. 23cGMP transport via diffusion (extracellular to periplasm), no gene assigned. MetaNetX MNXR94721. added after the Biolog update (PR #149); seed:rxn07927;2',3'-cyclic GMP_P Source
- H+ [extracellular] + 2-phospho-D-glyceric acid [extracellular] <=> 2-phospho-D-glyceric acid [cytoplasm] + H+ [cytoplasm]. D-Glycerate 2-phosphate transport in/out via proton symport, no gene assigned. MetaNetX MNXR94824. added after the Biolog update (PR #149); seed:rxn05474;2-phospho-D-glyceric acid_P Source
- H+ [extracellular] + 3-phosphonato-D-glycerate(3-) [extracellular] <=> 3-phosphonato-D-glycerate(3-) [cytoplasm] + H+ [cytoplasm]. 3-Phospho-D-glycerate transport in/out via proton symport, no gene assigned. MetaNetX MNXR94973. added after the Biolog update (PR #149); seed:rxn05479;3-phosphonato-D-glycerate(3-)_P Source
- D-glucose 1-phosphate [extracellular] <=> D-glucose 1-phosphate [cytoplasm]. D-glucose 1-phosphate transport via diffusion, no gene assigned. MetaNetX MNXR99849. added after the Biolog update (PR #149); seed:rxn08545;D-glucose 1-phosphate_P Source
- carbamoyl phosphate [extracellular] <=> carbamoyl phosphate [cytoplasm]. carbamoyl phosphate nuclear transport via diffusion, no gene assigned. MetaNetX MNXR96488. added after the Biolog update (PR #149); seed:rxn09823;carbamoyl phosphate_P Source
- H+ [extracellular] + Met-Ala [extracellular] <=> H+ [cytoplasm] + Met-Ala [cytoplasm]. Met-Ala transport via proton symport (extracellular to cytosol), encoded by DAL5 [YJR152W] or PTR2 [YKR093W]. added after the Biolog update (PR #149); Met-Ala_N Source
- H+ [extracellular] + 3-phospho-serine [extracellular] <=> 3-phospho-serine [cytoplasm] + H+ [cytoplasm]. O-Phospho-L-serine transport in via proton symport, no gene assigned. MetaNetX MNXR103245. added after the Biolog update (PR #149); seed:rxn05640;3-phospho-serine_P Source
- H+ [extracellular] + GMP [extracellular] <=> GMP [cytoplasm] + H+ [cytoplasm]. GMP transport via proton symport, no gene assigned. MetaNetX MNXR100385. added after the Biolog update (PR #149); seed:rxn05471;GMP_P Source
- myo-inositol hexakisphosphate [extracellular] <=> myo-inositol hexakisphosphate [cytoplasm]. myo-inositol phosphate transport via diffusion (extracellular to periplasm), no gene assigned. MetaNetX MNXR101585. added after the Biolog update (PR #149); seed:rxn08925;myo-inositol hexakisphosphate_P Source
- D-glucose 6-phosphate [extracellular] <=> D-glucose 6-phosphate [cytoplasm]. D-glucose 6-phosphate transport, no gene assigned. MetaNetX MNXR99915. added after the Biolog update (PR #149); bigg:G6Ptex;D-glucose 6-phosphate_P Source | MetaNetX ID curated (PR #220)
- UMP [extracellular] <=> UMP [cytoplasm]. UMP transport, no gene assigned. MetaNetX MNXR105127. added after the Biolog update (PR #149); rhea:27926;UMP_P Source
- H+ [extracellular] + phosphoenolpyruvate [extracellular] <=> H+ [cytoplasm] + phosphoenolpyruvate [cytoplasm]. Phosphoenolpyruvate transport in via proton symport, no gene assigned. MetaNetX MNXR102493. added after the Biolog update (PR #149); seed:rxn05630;phosphoenolpyruvate_P Source
- D-mannose 6-phosphate [extracellular] <=> D-mannose 6-phosphate [cytoplasm]. Mannose 6-phosphate transport via diffusion (extracellular to periplasm), no gene assigned. MetaNetX MNXR101385. added after the Biolog update (PR #149); seed:rxn08880;D-mannose 6-phosphate_P Source
- H+ [extracellular] + 6-phospho-D-gluconate [extracellular] <=> 6-phospho-D-gluconate [cytoplasm] + H+ [cytoplasm]. 6-Phospho-D-gluconate transport in/out via proton symport, no gene assigned. MetaNetX MNXR95102. added after the Biolog update (PR #149); seed:rxn05482;6-phospho-D-gluconate_P Source
- H+ [extracellular] + D-mannose 1-phosphate [extracellular] <=> D-mannose 1-phosphate [cytoplasm] + H+ [cytoplasm]. MAN1P transport in/out via proton symport, no gene assigned. MetaNetX MNXR101377. added after the Biolog update (PR #149); seed:rxn05609;D-mannose 1-phosphate_P Source
- 2 H+ [extracellular] + diphosphate [extracellular] <=> diphosphate [cytoplasm] + 2 H+ [cytoplasm]. Pyrophosphate transport in via proton symport, no gene assigned. MetaNetX MNXR136667. added after the Biolog update (PR #149); seed:rxn11395;diphosphate_P Source
- choline phosphate [extracellular] <=> choline phosphate [cytoplasm]. Choline phosphate intracellular transport, no gene assigned. MetaNetX MNXR96703. added after the Biolog update (PR #149); choline phosphate_P Source
- thiosulfate [extracellular] <=> thiosulfate [cytoplasm]. thiosulfate transport, no gene assigned. MetaNetX MNXR104966. added after the Biolog update (PR #149); rhea:32807;thiosulfate_S Source
- H+ [extracellular] + AMP [extracellular] <=> AMP [cytoplasm] + H+ [cytoplasm]. AMP transport in/out via proton symport, no gene assigned. MetaNetX MNXR95831. added after the Biolog update (PR #149); seed:rxn05497;AMP_P Source
- 2',3'-cyclic AMP [extracellular] <=> 2',3'-cyclic AMP [cytoplasm]. 23cAMP transport via diffusion (extracellular to periplasm), no gene assigned. MetaNetX MNXR94718. added after the Biolog update (PR #149); seed:rxn07925;2',3'-cyclic AMP_P Source
- H+ [extracellular] + adenosine 2'-phosphate [extracellular] <=> adenosine 2'-phosphate [cytoplasm] + H+ [cytoplasm]. Adenosine- 2'-Monophosphate transport in via proton symport, no gene assigned. MetaNetX MNXR135007. added after the Biolog update (PR #149); seed:rxn05721;CMP_P Source
- H+ [extracellular] + CMP [extracellular] <=> CMP [cytoplasm] + H+ [cytoplasm]. CMP transport in/out via proton symport, no gene assigned. MetaNetX MNXR96805. added after the Biolog update (PR #149); seed:rxn05525;CMP_P Source
- D-Glucosamine [extracellular] <=> D-Glucosamine [cytoplasm]. D-glucosamine transport via diffusion (extracellular to periplasm), no gene assigned. MetaNetX MNXR100035. added after the Biolog update (PR #149); seed:rxn08593;D-Glucosamine_C Source
- 2-deoxy-D-ribose [extracellular] <=> 2-deoxy-D-ribose [cytoplasm]. 2-deoxy-D-ribose transport, encoded by HXT7 [YDR342C] or HXT4 [YHR092C]. added after the Biolog update (PR #149); 2-deoxy-D-ribose_C Source
- glycerone [extracellular] <=> glycerone [cytoplasm]. Dihydroxyacetone transport via facilitated diffusion, no gene assigned. MetaNetX MNXR97367. added after the Biolog update (PR #149); seed:rxn05532;glycerone_C Source
- H+ [extracellular] + Ala-Leu [extracellular] <=> H+ [cytoplasm] + Ala-Leu [cytoplasm]. Ala-Leu transport via proton symport (extracellular to cytosol), encoded by DAL5 [YJR152W] or PTR2 [YKR093W]. added after the Biolog update (PR #149); Ala-Leu_N Source
- H+ [extracellular] + Ala-Gly [extracellular] <=> H+ [cytoplasm] + Ala-Gly [cytoplasm]. L-alanylglycine transport via proton antiport, encoded by DAL5 [YJR152W] or PTR2 [YKR093W]. MetaNetX MNXR137133. added after the Biolog update (PR #149); seed:rxn12625;Ala-Gly_N Source
- N-acetyl-L-glutamate [extracellular] <=> N-acetyl-L-glutamate [cytoplasm]. N-acetyl-L-glutamate transport, no gene assigned. added after the Biolog update (PR #149); N-acetyl-L-glutamate_N Source
- H+ [extracellular] + lipoamide [extracellular] <=> H+ [cytoplasm] + lipoamide [cytoplasm]. Lipoamide transport via proton symport, no gene assigned. MetaNetX MNXR137094. added after the Biolog update (PR #149); seed:rxn12577;lipoamide_S Source
- L-Methionine S-oxide [extracellular] <=> L-Methionine S-oxide [cytoplasm]. L-methionine S-oxide transport via diffusion (extracellular), no gene assigned. MetaNetX MNXR101483. added after the Biolog update (PR #149); seed:rxn08915;L-Methionine S-oxide_S Source
- H+ [extracellular] + cysteamine [extracellular] <=> H+ [cytoplasm] + cysteamine [cytoplasm]. Cysteamine transport via proton antiport, no gene assigned. MetaNetX MNXR137130. added after the Biolog update (PR #149); seed:rxn12622;cysteamine S-phosphate_P Source
- H+ [extracellular] + Ca(2+) [extracellular] <=> H+ [cytoplasm] + Ca(2+) [cytoplasm]. Ca(2+) transport, encoded by SMF1 [YOL122C]. MetaNetX MNXR96437. added for BiomassUpdate (PR #174)
- chloride [extracellular] <=> chloride [cytoplasm]. chloride transport, encoded by BOR1 [YNL275W]. MetaNetX MNXR96797. added for BiomassUpdate (PR #174)
- H+ [extracellular] + Cu2(+) [extracellular] <=> H+ [cytoplasm] + Cu2(+) [cytoplasm]. Cu2(+) transport, encoded by SMF1 [YOL122C]. MetaNetX MNXR126350. added for BiomassUpdate (PR #174)
- H+ [extracellular] + Mn(2+) [extracellular] <=> H+ [cytoplasm] + Mn(2+) [cytoplasm]. Mn(2+) transport, encoded by ALR1 [YOL130W]. MetaNetX MNXR101669. added for BiomassUpdate (PR #174)
- H+ [extracellular] + Zn(2+) [extracellular] <=> H+ [cytoplasm] + Zn(2+) [cytoplasm]. Zn(2+) transport, encoded by ZRT1 [YGL255W] or ZRT2 [YLR130C]. MetaNetX MNXR105278. added for BiomassUpdate (PR #174)
- H+ [extracellular] + Mg(2+) [extracellular] <=> H+ [cytoplasm] + Mg(2+) [cytoplasm]. Mg(2+) transport, encoded by HIP1 [YGR191W] or ALR1 [YOL130W]. MetaNetX MNXR101553. added for BiomassUpdate (PR #174)
- ethyl hexanoate [cytoplasm] <=> ethyl hexanoate [extracellular]. ethyl hexanoate transport, no gene assigned. added for FA ester pathways (PR #190)
- ethyl octanoate [cytoplasm] <=> ethyl octanoate [extracellular]. ethyl octanoate transport, no gene assigned. added for FA ester pathways (PR #190)
- ethyl butanoate [cytoplasm] <=> ethyl butanoate [extracellular]. ethyl butanoate transport, no gene assigned. added for FA ester pathways (PR #190)
- hexyl acetate [cytoplasm] => hexyl acetate [extracellular]. hexyl acetate transport, no gene assigned. added for FA ester pathways (PR #190)
- ethyl decanoate [cytoplasm] => ethyl decanoate [extracellular]. ethyl decanoate transport, no gene assigned. added for FA ester pathways (PR #190)
- propanal [cytoplasm] <=> propanal [extracellular]. propanal transport, cytosol, no gene assigned. added for FA ester pathways (PR #190)
- propanol [cytoplasm] <=> propanol [extracellular]. 1-propyl alcohol transport, cytosol, no gene assigned. added for FA ester pathways (PR #190)
- methional [cytoplasm] <=> methional [extracellular]. methional transport, cytosol, no gene assigned. added for FA ester pathways (PR #190)
- methionol [cytoplasm] <=> methionol [extracellular]. methionol transport, cytosol, no gene assigned. added for FA ester pathways (PR #190)
- (4-hydroxyphenyl)acetaldehyde [cytoplasm] <=> (4-hydroxyphenyl)acetaldehyde [extracellular]. (4-hydroxyphenyl)acetaldehyde transport, cytosol, no gene assigned. added for FA ester pathways (PR #190)
- tyrosol [cytoplasm] <=> tyrosol [extracellular]. tyrosol transport, cytosol, no gene assigned. added for FA ester pathways (PR #190)
- tyrosyl acetate [cytoplasm] => tyrosyl acetate [extracellular]. tyrosyl acetate transport, no gene assigned. added for FA ester pathways (PR #190)
- methionyl acetate [cytoplasm] => methionyl acetate [extracellular]. methionyl acetate transport, no gene assigned. added for FA ester pathways (PR #190)
- propyl acetate [cytoplasm] => propyl acetate [extracellular]. propyl acetate transport, no gene assigned. added for FA ester pathways (PR #190)
- ethyl (2S)-lactate [cytoplasm] <=> ethyl (2S)-lactate [extracellular]. ethyl-(2S)-lactate transport, no gene assigned. Volatile esters and polyphosphate curation (PR #337)
- ethyl (2R)-lactate [cytoplasm] <=> ethyl (2R)-lactate [extracellular]. ethyl-(2R)-lactate transport, no gene assigned. Volatile esters and polyphosphate curation (PR #337)
- diethyl succinate [cytoplasm] <=> diethyl succinate [extracellular]. diethyl-succinate transport, no gene assigned. Volatile esters and polyphosphate curation (PR #337)
- monoethyl succinate [cytoplasm] <=> monoethyl succinate [extracellular]. monoethyl-succinate transport, no gene assigned. Volatile esters and polyphosphate curation (PR #337)
- ethyl benzoate [cytoplasm] <=> ethyl benzoate [extracellular]. ethyl-benzoate transport, no gene assigned. Volatile esters and polyphosphate curation (PR #337)
- ethyl pyruvate [cytoplasm] <=> ethyl pyruvate [extracellular]. ethyl-pyruvate transport, no gene assigned. Volatile esters and polyphosphate curation (PR #337)
- benzyl acetate [cytoplasm] <=> benzyl acetate [extracellular]. benzyl-acetate transport, no gene assigned. Volatile esters and polyphosphate curation (PR #337)
- ethyl isobutyrate [cytoplasm] <=> ethyl isobutyrate [extracellular]. ethyl-isobutyrate transport, no gene assigned. Volatile esters and polyphosphate curation (PR #337)
- ethyl 2-methylbutyrate [cytoplasm] <=> ethyl 2-methylbutyrate [extracellular]. ethyl-2-methylbutyrate transport, no gene assigned. Volatile esters and polyphosphate curation (PR #337)
- choline [extracellular] + H+ [extracellular] => choline [cytoplasm] + H+ [cytoplasm]. choline transport, encoded by HNM1 [YGL077C]. MetaNetX MNXR96692.
- choline [cytoplasm] <=> choline [extracellular]. Protein PNS1 (pH nine-sensitive protein 1), encoded by PNS1 [YOR161C]. added after new annotation (PR #142)
- glycerol [extracellular] + H+ [extracellular] => glycerol [cytoplasm] + H+ [cytoplasm]. glycerol transport, encoded by STL1 [YDR536W] or GUP1 [YGL084C] or GUP2 [YPL189W]. PMID 15703210, 21623372. MetaNetX MNXR100344.
- glycerol [cytoplasm] => glycerol [extracellular]. glycerol transport via channel, encoded by AQY3 [YFL054C] or FPS1 [YLL043W]. MetaNetX MNXR100343.
- putrescine [cytoplasm] => putrescine [extracellular]. putrescine excretion, encoded by TPO5 [YKL174C]. PMID 15668236. MetaNetX MNXR103339. Closed in the default model.
- H+ [cytoplasm] + putrescine [extracellular] <=> H+ [extracellular] + putrescine [cytoplasm]. putrescine transport, encoded by TPO1 [YLL028W] or TPO4 [YOR273C]. PMID 9920864. MetaNetX MNXR103341.
- spermidine [cytoplasm] => spermidine [extracellular]. spermidine excretion, encoded by TPO5 [YKL174C]. PMID 15668236. MetaNetX MNXR104495. Closed in the default model.
- H+ [cytoplasm] + spermidine [extracellular] <=> H+ [extracellular] + spermidine [cytoplasm]. spermidine transport, encoded by AGP2 [YBR132C] or DUR3 [YHL016C] or GAP1 [YKR039W] or TPO1 [YLL028W] or TPO4 [YOR273C] or SAM3 [YPL274W]. PMID 17218313, 9920864. MetaNetX MNXR104497.

Subsystem: Transport [c, e]